BT (cumbof/muODE): L-cysteine biosynthesis I
Organism: an organism or community that the file does not name
6 reactions and 5 genes.

1. acetyl-CoA:L-serine O-acetyltransferase (rxn00423_c0), EC 2.3.1.30
   Acetyl-CoA + L-Serine → CoA + O-Acetyl-L-serine  (cytosol)
   Genes: CP092641_1_1136

2. O3-acetyl-L-serine:hydrogen-sulfide 2-amino-2-carboxyethyltransferase (rxn00649_c0), EC 2.5.1.47
   O-Acetyl-L-serine + H2S → Acetate + L-Cysteine  (cytosol)
   Genes: CP092641_1_4596 or CP092641_1_952

3. O3-Acetyl-L-serine acetate-lyase (adding hydrogen sulfide) (rxn02246_c0), EC 2.5.1.47
   O-Acetyl-L-serine + H2S2O3 ⇌ H+ + Acetate + S-sulfocysteine  (cytosol)
   Genes: CP092641_1_4596 or CP092641_1_952

4. cysteine synthase (Selenide) (rxn09886_c0), EC 2.5.1.47
   O-Acetyl-L-serine + Selenide ⇌ H+ + Acetate + L-Selenocysteine  (cytosol)
   Genes: CP092641_1_4596 or CP092641_1_952

5. O3-Acetyl-L-serine acetate-lyase (adding hydrogen sulfide) (rxn02571_c0), EC 2.5.1.47
   O-Acetyl-L-serine + Selenide → H+ + Acetate + Selenocysteine  (cytosol)
   Genes: CP092641_1_4596 or CP092641_1_952

6. O3-acetyl-L-serine:thiosulfate 2-amino-2-carboxyethyltransferase (reducing, L-cysteine-forming) (rxn05733_c0), EC 2.5.1.49
   O-Acetyl-L-serine + H2S2O3 + trdrd → H+ + Acetate + L-Cysteine + Sulfite + trdox  (cytosol)
   Genes: CP092641_1_246 or CP092641_1_4596 or CP092641_1_4664 or CP092641_1_952